One subsystem of AGORA2 Escherichia coli O157 H7 str TW14359, a genome-scale metabolic model of Escherichia coli O157 H7 str TW14359, version 2.01: 20 reactions and 14 genes.

reaction | equation | compartment | EC | gene rule | PMID
Amylomaltase (maltotriose) | Maltose + maltotriose => D-glucose + Maltotetraose | cytosol | 2.4.1.25 | ECSP_RS22680 | -
Maltose phosphorylase | Maltose + phosphate <=> beta D-Glucose 1-phosphate + D-glucose | cytosol | 2.4.1.8 | ECSP_RS09535 and ECSP_RS09535 | -
alpha,alpha-Trehalose:orthophosphate beta-D-glucosyltransferase | phosphate + Trehalose <=> beta D-Glucose 1-phosphate + D-glucose | cytosol | 2.4.1.64 | ECSP_RS09535 and ECSP_RS09535 | -
Amylomaltase (maltotetraose) | Maltose + Maltotetraose => D-glucose + maltopentaose | cytosol | 2.4.1.25 | ECSP_RS22680 | -
Amylomaltase (maltopentaose) | Maltose + maltopentaose => D-glucose + Maltohexaose | cytosol | 2.4.1.25 | ECSP_RS22680 | -
Amylomaltase (maltohexaose) | Maltose + Maltohexaose => D-glucose + maltoheptaose | cytosol | 2.4.1.25 | ECSP_RS22680 | -
Maltodextrin phosphorylase (maltoheptaose) | maltoheptaose + phosphate <=> D-Glucose 1-phosphate + Maltohexaose | cytosol | 2.4.1.1 | ECSP_RS22685 | -
Maltodextrin phosphorylase (maltopentaose) | maltopentaose + phosphate <=> D-Glucose 1-phosphate + Maltotetraose | cytosol | 2.4.1.1 | ECSP_RS22685 | -
Maltodextrin phosphorylase (maltohexaose) | Maltohexaose + phosphate <=> D-Glucose 1-phosphate + maltopentaose | cytosol | 2.4.1.1 | ECSP_RS22685 | -
1,4-beta-D-Glucan glucohydrolase, reversible | cellobiose + H2O <=> 2 beta D-glucose | cytosol | 3.2.1.21 | ECSP_RS15600 | -
glycogen synthase (ADPGlc) | ADP alpha-D-glucoside(2-) => ADP + Glycogen + H+ | cytosol | 2.4.1.21 | ECSP_RS22760 | -
glycogen phosphorylase | Glycogen + phosphate => D-Glucose 1-phosphate | cytosol | - | ECSP_RS22685 or ECSP_RS22755 | -
Alpha-Glucosidase | H2O + Maltose => 2 D-glucose | cytosol | 3.2.1.20 | ECSP_RS02360 | -
maltose-6-phosphate hydrolase | H2O + Maltose 6-phosphate => D-Glucose 6-phosphate + D-glucose | cytosol | 3.2.1.122 | ECSP_RS24605 | -
alpha,alpha-trehalose-phosphate synthase (UDP-forming) | D-Glucose 6-phosphate + UDPglucose => H+ + alpha,alpha-Trehalose 6-phosphate + UDP | cytosol | 2.4.1.15 | ECSP_RS12845 | -
trehalose-6-phosphate hydrolase | H2O + alpha,alpha-Trehalose 6-phosphate => D-Glucose 6-phosphate + D-glucose | cytosol | 3.2.1.93 | ECSP_RS27735 | -
trehalose-phosphatase | H2O + alpha,alpha-Trehalose 6-phosphate => phosphate + Trehalose | cytosol | 3.1.3.12 | ECSP_RS12850 | -
Alpha, Alpha-Trehalase | H2O + Trehalose => 2 D-glucose | cytosol | 3.2.1.28 | ECSP_RS23420 | -
maltose O-acetyltransferase | Acetyl-CoA + Maltose <=> Acetyl-maltose + CoA | cytosol | 2.3.1.79 | ECSP_RS02665 | -
UDPglucose Pyrophosphohydrolase | H2O + UDPglucose => D-Glucose 1-phosphate + 2 H+ + UMP | cytosol | 3.6.1.45, 3.6.1.8, 3.6.1.9 | ECSP_RS02770 | -

Genes: ECSP_RS22680, ECSP_RS15600, ECSP_RS22685, ECSP_RS22755, ECSP_RS22760, ECSP_RS02360, ECSP_RS24605, ECSP_RS02665, ECSP_RS09535, ECSP_RS27735, ECSP_RS12850, ECSP_RS12845, ECSP_RS23420, ECSP_RS02770

Subsystem: Starch and sucrose metabolism